L_lactis_310 (DriesClose/Validation-PaRMMoSaHN): UDP-N-acetylmuramoyl-pentapeptide biosynthesis III (meso-diaminopimelate containing)
Organism: an organism or community that the file does not name
8 reactions and 7 genes.

1. Phosphoenolpyruvate:UDP-N-acetyl-D-glucosamine 1-carboxyvinyl-transferase (rxn00461_c0), EC 2.5.1.7
   Phosphoenolpyruvate + UDP-N-acetylglucosamine => Phosphate + UDP-N-acetylglucosamine enolpyruvate  (cytosol)
   Genes: MAHDIM_02205 or MAHDIM_03020

2. UDP-N-acetylmuramate:NADP+ oxidoreductase (rxn02284_c0), EC 1.3.1.98, 1.1.1.158
   H+ + NADH + UDP-N-acetylglucosamine enolpyruvate => NAD + UDP-MurNAc  (cytosol)
   Genes: MAHDIM_06615

3. UDP-N-acetylmuramate:L-alanine ligase (ADP-forming) (rxn02286_c0), EC 6.3.2.8
   ATP + L-Alanine + UDP-MurNAc => Phosphate + H+ + ADP + UDP-N-acetylmuramoyl-L-alanine  (cytosol)
   Genes: MAHDIM_11720

4. UDP-N-acetylmuramate:NADP+ oxidoreductase (rxn02285_c0), EC 1.3.1.98, 1.1.1.158
   H+ + NADPH + UDP-N-acetylglucosamine enolpyruvate => NADP + UDP-MurNAc  (cytosol)
   Genes: MAHDIM_06615

5. D-AlanineD-Alanine ligase (ADP-forming) (rxn00851_c0), EC 6.3.2.4
   ATP + 2 D-Alanine => Phosphate + H+ + ADP + Ala-Ala  (cytosol)
   Genes: MAHDIM_02355

6. UDP-N-acetylmuramoyl-L-alanyl-D-glutamyl-L-lysine:alanyl-D-alanine ligase (ADP-forming) (rxn03140_c0), EC 6.3.2.10
   ATP + Ala-Ala + UDP-N-acetylmuramoyl-L-alanyl-D-glutamyl-L-lysine => Phosphate + H+ + ADP + UDP-N-acetylmuramoyl-L-alanyl-D-glutamyl-L-lysyl-D-alanyl-D-alanine  (cytosol)
   Genes: MAHDIM_02360

7. UDP-N-acetylmuramoyl-L-alanyl-D-glutamyl-meso-2,6-diaminoheptanedioate:D-alanyl-D-alanine ligase(ADP-forming) (rxn03164_c0), EC 6.3.2.10
   ATP + Ala-Ala + UDP-N-acetylmuramoyl-L-alanyl-D-gamma-glutamyl-meso-2-6-diaminopimelate => Phosphate + H+ + ADP + UDP-N-acetylmuramoyl-L-alanyl-D-glutamyl-6-carboxy-L-lysyl-D-alanyl- D-alanine  (cytosol)
   Genes: MAHDIM_02360

8. UDP-N-acetylmuramoyl-L-alanyl-D-glutamate:(L)-meso-2,6-diaminoheptanedioate gamma-ligase (ADP-forming) (rxn02011_c0), EC 6.3.2.13
   ATP + meso-2,6-Diaminopimelate + UDP-N-acetylmuramoyl-L-alanyl-D-glutamate => Phosphate + H+ + ADP + UDP-N-acetylmuramoyl-L-alanyl-D-gamma-glutamyl-meso-2-6-diaminopimelate  (cytosol)
   Genes: MAHDIM_10240

Genes: MAHDIM_02205, MAHDIM_03020, MAHDIM_02355, MAHDIM_10240, MAHDIM_06615, MAHDIM_11720, MAHDIM_02360